Citrate cycle (TCA cycle) in Dielma fastidiosa
Subsystem of Dielma_fastidiosa_AF31 (FreilichLab/Supplementary_methanogenesis), a genome-scale metabolic model of Dielma fastidiosa. It holds 5 reactions and 4 genes.
The model file names no subsystems; reactions are grouped by the subsystem or pathway that their identifiers have in BiGG, VMH, KEGG or MetaCyc, so a group may be only a fragment of its pathway.

1. Reaction Added from: gene association: original name:(S)-malate hydro-lyase (fumarate-forming) added from:Erysipelotrichaceae_SEED_model (rxn00799), EC 4.2.1.2
   L-Malate <-> H2O + Fumarate  (cytosol_0)

2. acetyl CoA oxaloacetate C acetyltransferase thioester hydrolysing (rxn00256_c0), EC 2.3.3.1, 2.3.3.16, 2.3.3.3
   H2O + Oxaloacetate + Acetyl-CoA -> H+ + Citrate + CoA  (cytosol_0)
   Genes: fig_6666666_901742_peg_682 or fig_6666666_901742_peg_552

3. citrate hydro lyase cis aconitate forming (rxn00974_c0), EC 4.2.1.3, 4.2.1.4
   Citrate <-> cis-Aconitate + H2O  (cytosol_0)
   Genes: fig_6666666_901742_peg_683

4. isocitrate hydro lyase cis aconitate forming (rxn01388_c0), EC 4.2.1.3
   Isocitrate <-> cis-Aconitate + H2O  (cytosol_0)
   Genes: fig_6666666_901742_peg_683

5. Isocitrate:NAD+ oxidoreductase (decarboxylating) (rxn00505_c0), EC 1.1.1.286, 1.1.1.41
   Isocitrate + NAD -> CO2 + NADH + 2-Oxoglutarate  (cytosol_0)
   Genes: fig_6666666_901742_peg_681

Genes: fig_6666666_901742_peg_682, fig_6666666_901742_peg_552, fig_6666666_901742_peg_681, fig_6666666_901742_peg_683